cl2-3c_transposed_filled_constrained (YahyaFarooqi/AntiGEM): Exchange and demand reactions
Organism: Bacillus subtilis subsp. subtilis str. 168
19 reactions.

Boundary reactions, extracellular space, leaves the system: Acetate; Formate; CO2; Glycolate; H2O.

Boundary reactions, extracellular space, enters the system: Iron (Fe3+); D-Glucose; L-Glutamate; Calcium; Sulfate; L-Tryptophan; H+; Potassium; Magnesium; O2; Phosphate.

Boundary reactions, extracellular space, both ways: Citrate; Ammonium.

Boundary reactions, extracellular space, closed by default: Propionate (n-C3:0).